A KEGG organism pathway
Organism: Endosymbiont of Euscepes postfasciatus (Prokaryotes > Bacteria > other Gammaproteobacteria > unclassified Gammaproteobacteria)
Genes are placed on KEGG's reference pathway by orthology. The organism may not use every step.
Only part of this genome's gene assignments is listed here.

[Reactions]
L-Tyrosine => L-Tyrosyl-tRNA(Tyr). ATP + L-Tyrosine + tRNA(Tyr) <=> AMP + Diphosphate + L-Tyrosyl-tRNA(Tyr) (R02918, EC 6.1.1.1). Catalysed by tyrosyl-tRNA synthetase: tyrS (NAREPO1_02010).
L-Alanine => L-Alanyl-tRNA. ATP + L-Alanine + tRNA(Ala) <=> AMP + Diphosphate + L-Alanyl-tRNA (R03038, EC 6.1.1.7). Catalysed by alanyl-tRNA synthetase: alaS (NAREPO1_01950).
L-Arginine => L-Arginyl-tRNA(Arg). ATP + L-Arginine + tRNA(Arg) <=> AMP + Diphosphate + L-Arginyl-tRNA(Arg) (R03646, EC 6.1.1.19). Catalysed by arginyl-tRNA synthetase: argS (NAREPO1_01120).
L-Asparagine => L-Asparaginyl-tRNA(Asn). ATP + L-Asparagine + tRNA(Asn) <=> AMP + Diphosphate + L-Asparaginyl-tRNA(Asn) (R03648, EC 6.1.1.22). Catalysed by asparaginyl-tRNA synthetase: asnS (NAREPO1_01220).
L-Cysteine => L-Cysteinyl-tRNA(Cys). ATP + L-Cysteine + tRNA(Cys) <=> AMP + Diphosphate + L-Cysteinyl-tRNA(Cys) (R03650, EC 6.1.1.16). Catalysed by cysteinyl-tRNA synthetase: cysS (NAREPO1_00710).
L-Glutamine => Glutaminyl-tRNA. ATP + L-Glutamine + tRNA(Gln) <=> AMP + Diphosphate + Glutaminyl-tRNA (R03652, EC 6.1.1.18). Catalysed by glutaminyl-tRNA synthetase: glnS (NAREPO1_02120).
Glycine => Glycyl-tRNA(Gly). ATP + Glycine + tRNA(Gly) <=> AMP + Diphosphate + Glycyl-tRNA(Gly) (R03654, EC 6.1.1.14). Catalysed by glycyl-tRNA synthetase alpha chain: glyQ (NAREPO1_02300); glycyl-tRNA synthetase beta chain: glyS (NAREPO1_02290).
L-Histidine => L-Histidyl-tRNA(His). ATP + L-Histidine + tRNA(His) <=> AMP + Diphosphate + L-Histidyl-tRNA(His) (R03655, EC 6.1.1.21). Catalysed by histidyl-tRNA synthetase: hisS (NAREPO1_02280).
L-Isoleucine => L-Isoleucyl-tRNA(Ile). ATP + L-Isoleucine + tRNA(Ile) <=> AMP + Diphosphate + L-Isoleucyl-tRNA(Ile) (R03656, EC 6.1.1.5). Catalysed by isoleucyl-tRNA synthetase: ileS (NAREPO1_00940).
L-Leucine => L-Leucyl-tRNA. ATP + L-Leucine + tRNA(Leu) <=> AMP + Diphosphate + L-Leucyl-tRNA (R03657, EC 6.1.1.4). Catalysed by leucyl-tRNA synthetase: leuS (NAREPO1_00690).
L-Lysine => L-Lysyl-tRNA. ATP + L-Lysine + tRNA(Lys) <=> AMP + Diphosphate + L-Lysyl-tRNA (R03658, EC 6.1.1.6). Catalysed by lysyl-tRNA synthetase, class II: lysS (NAREPO1_00030).
L-Methionine => L-Methionyl-tRNA. ATP + L-Methionine + tRNA(Met) <=> AMP + Diphosphate + L-Methionyl-tRNA (R03659, EC 6.1.1.10). Catalysed by methionyl-tRNA synthetase: metG (NAREPO1_02400).
L-Methionyl-tRNA + 10-Formyltetrahydrofolate <=> Tetrahydrofolate + N-Formylmethionyl-tRNA (R03940, EC 2.1.2.9). Catalysed by methionyl-tRNA formyltransferase: fmt (NAREPO1_01500).
L-Phenylalanine => L-Phenylalanyl-tRNA(Phe). ATP + L-Phenylalanine + tRNA(Phe) <=> AMP + Diphosphate + L-Phenylalanyl-tRNA(Phe) (R03660, EC 6.1.1.20). Catalysed by phenylalanyl-tRNA synthetase alpha chain: pheS (NAREPO1_01450); phenylalanyl-tRNA synthetase beta chain: pheT (NAREPO1_01460).
L-Proline => L-Prolyl-tRNA(Pro). ATP + L-Proline + tRNA(Pro) <=> AMP + Diphosphate + L-Prolyl-tRNA(Pro) (R03661, EC 6.1.1.15). Catalysed by prolyl-tRNA synthetase: proS (NAREPO1_00350).
L-Serine => L-Seryl-tRNA(Ser). ATP + L-Serine + tRNA(Ser) <=> AMP + Diphosphate + L-Seryl-tRNA(Ser) (R03662, EC 6.1.1.11). Catalysed by seryl-tRNA synthetase: serS (NAREPO1_00070).
L-Threonine => L-Threonyl-tRNA(Thr). ATP + L-Threonine + tRNA(Thr) <=> AMP + Diphosphate + L-Threonyl-tRNA(Thr) (R03663, EC 6.1.1.3). Catalysed by threonyl-tRNA synthetase: thrS (NAREPO1_01410).
L-Tryptophan => L-Tryptophanyl-tRNA(Trp). ATP + L-Tryptophan + tRNA(Trp) <=> AMP + Diphosphate + L-Tryptophanyl-tRNA(Trp) (R03664, EC 6.1.1.2). Catalysed by tryptophanyl-tRNA synthetase: trpS (NAREPO1_00530).
L-Valine => L-Valyl-tRNA(Val). ATP + L-Valine + tRNA(Val) <=> AMP + Diphosphate + L-Valyl-tRNA(Val) (R03665, EC 6.1.1.9). Catalysed by valyl-tRNA synthetase: valS (NAREPO1_00860).
L-Aspartate => L-Aspartyl-tRNA(Asp). tRNA(Asp) + L-Aspartate + ATP <=> L-Aspartyl-tRNA(Asp) + Diphosphate + AMP (R05577, EC 6.1.1.12). Catalysed by aspartyl-tRNA synthetase: aspS (NAREPO1_02330).
L-Glutamate => L-Glutamyl-tRNA(Glu). tRNA(Glu) + L-Glutamate + ATP <=> L-Glutamyl-tRNA(Glu) + Diphosphate + AMP (R05578, EC 6.1.1.17). Catalysed by glutamyl-tRNA synthetase: gltX (NAREPO1_01030).
L-Serine => L-Seryl-tRNA(Sec). ATP + L-Serine + tRNA(Sec) <=> AMP + Diphosphate + L-Seryl-tRNA(Sec) (R08218, EC 6.1.1.11). Catalysed by seryl-tRNA synthetase: serS.

[Other genes on the map]
NAREPO1_01060: tRNA-Asn [K14220]
NAREPO1_00220: tRNA-Glu [K14224]
NAREPO1_01050: tRNA-His [K14226]
NAREPO1_00300: tRNA-Phe [K14231]

Name of this pathway: Aminoacyl-tRNA biosynthesis - Endosymbiont of Euscepes postfasciatus
KEGG pathway eeu00970
Class: Genetic Information Processing > Translation
